One subsystem of Legionella pneumophila subsp. pneumophila str. Philadelphia 1 SEED model (ModelSEED/ProjectNotebooks), a genome-scale metabolic model of Legionella pneumophila subsp. pneumophila str. Philadelphia 1: 6 reactions and 6 genes.

1. N-Succinyl-LL-2,6-diaminoheptanedioate amidohydrolase, EC 3.5.1.18
   H2O + N-Succinyl-L-2,6-diaminopimelate <=> Succinate + LL-2,6-Diaminopimelate  (cytosol)
   Genes: peg.1680

2. LL-2,6-Diaminoheptanedioate 2-epimerase, EC 5.1.1.7
   LL-2,6-Diaminopimelate <=> meso-2,6-Diaminopimelate  (cytosol)
   Genes: peg.1929

3. meso-2,6-Diaminoheptanedioate carboxy-lyase, EC 4.1.1.20
   H+ + meso-2,6-Diaminopimelate => CO2 + L-Lysine  (cytosol)
   Genes: peg.646

4. Succinyl-CoA:2,3,4,5-tetrahydropyridine-2,6-dicarboxylate, EC 2.3.1.117
   H2O + Succinyl-CoA + tetrahydrodipicolinate <=> CoA + N-Succinyl-L-2-amino-6-oxopimelate  (cytosol)
   Genes: peg.1681

5. 2,3,4,5-Tetrahydrodipicolinate:NADP+ oxidoreductase, EC 1.3.1.26
   NADP + tetrahydrodipicolinate <=> NADPH + H+ + Dihydrodipicolinate  (cytosol)
   Genes: peg.1289

6. L-Aspartate-4-semialdehyde hydro-lyase (adding pyruvate and, EC 4.2.1.52
   Pyruvate + L-Aspartate4-semialdehyde => 2 H2O + H+ + Dihydrodipicolinate  (cytosol)
   Genes: peg.1175

Genes: peg.1680, peg.1681, peg.1289, peg.646, peg.1929, peg.1175

Subsystem: Lysine Biosynthesis DAP Pathway